AGORA2 Klebsiella pneumoniae subsp pneumoniae KPNIH6: Glutathione metabolism
Organism: Klebsiella pneumoniae subsp pneumoniae KPNIH6
13 reactions and 27 genes.
Reactions are grouped by the subsystem they have in other AGORA2 strains.

1. Alanyl Aminopeptidase (Cys-Gly) (AMPTASECG), EC 3.4.11.1, 3.4.11.2, 3.4.11.23, 3.4.13.-, 3.4.13.18
   L-cysteinylglycine + H2O => L-cysteine + Glycine  (cytoplasm)
   Genes: WP_002904806.1 or KPNIH6_RS15870 or KPNIH6_RS08720 or KPNIH6_RS04085 or KPNIH6_RS26650 or KPNIH6_RS06555 or KPNIH6_RS12265 or KPNIH6_RS08165 or KPNIH6_RS12265
   Rhea 28786; KEGG R00899; MetaNetX MNXR95828

2. Gamma-Glutamylcysteine Synthetase (GLUCYS), EC 6.3.2.2
   ATP + L-cysteine + L-glutamate => ADP + gamma-L-Glutamyl-L-cysteine + H+ + phosphate  (cytoplasm)
   Genes: KPNIH6_RS13500 or WP_002914353.1
   Rhea 13288; KEGG R00894; MetaNetX MNXR100074

3. Glutathione Synthetase (GTHS), EC 6.3.2.3
   ATP + gamma-L-Glutamyl-L-cysteine + Glycine => ADP + Reduced glutathione + H+ + phosphate  (cytoplasm)
   Genes: KPNIH6_RS19815
   Rhea 13560; KEGG R00497; MetaNetX MNXR100450

4. Glutathione: 15-HPETE oxidoreductase (GOR)
   15(S)-HPETE(1-) + 2 Reduced glutathione <=> Oxidized glutathione + H2O + (15S)-15-Hydroxy-5,8,11-cis-13-trans-eicosatetraenoate  (cytoplasm)
   Genes: WP_002901230.1 or WP_002909084.1 or KPNIH6_RS10660

5. glutathione disulfide reductase (GTHRD), EC 1.8.1.7
   2 Reduced glutathione + NADP+ <=> Oxidized glutathione + H+ + NADPH  (cytoplasm)
   Genes: KPNIH6_RS18195
   MetaNetX MNXR2826

6. Glutathione Peroxidase (GTHP), EC 1.11.1.9
   2 Reduced glutathione + Hydrogen peroxide => Oxidized glutathione + 2 H2O  (cytoplasm)
   Genes: KPNIH6_RS10660 or WP_002909084.1 or WP_002901230.1 or WP_002909084.1 or WP_002901230.1 or KPNIH6_RS10660
   MetaNetX MNXR2828

7. Glutathione:poly(4-glutamyl-cysteinyl)glycine 4-glutamylcysteinyltransferase (PGCGGCT)
   (gamma-Glutamylcysteine)n-glycine + Reduced glutathione <=> [Glu(-Cys)]n+1-Gly + Glycine  (cytoplasm)
   Genes: WP_004151873.1 or WP_004151413.1

8. (5-L-Glutamyl)-L-Amino-Acid 5-Glutamyltransferase (Cyclizing) (r0568), EC 2.3.2.4
   gamma-L-Glutamyl-L-cysteine => 5-oxoprolinate + L-cysteine  (cytoplasm)
   Genes: WP_002886724.1 or WP_002910650.1
   KEGG R02743; MetaNetX MNXR105350

9. 5-Oxoproline Amidohydrolase (ATP-Hydrolysing) (Ir) (OPAHir), EC 3.5.2.9
   5-oxoprolinate + ATP + 2 H2O => ADP + L-glutamate + H+ + phosphate  (cytoplasm)
   Genes: WP_004151024.1 or KPNIH6_RS19780 or WP_002916572.1
   MetaNetX MNXR33124

10. (5-Glutamyl)-peptide:amino-acid 5-glutamyltransferase (5GLUP5T1), EC 2.3.2.2
   L-3-Cyanoalanine + L-glutamate + H+ <=> gamma-Glutamyl-beta-cyanoalanine + H2O  (cytoplasm)
   Genes: KPNIH6_RS18490 or KPNIH6_RS09720
   MetaNetX MNXR74185

11. (5-Glutamyl)-peptide:amino-acid 5-glutamyltransferase (5GLUP5T2), EC 2.3.2.2
   L-3-Cyanoalanine + L-glutamate + 2 H+ => gamma-Glutamyl-3-aminopropiononitrile + CO2 + H2O  (cytoplasm)
   Genes: KPNIH6_RS09720 or KPNIH6_RS18490
   MetaNetX MNXR79647

12. Gamma-glutamyltransferase (GGTA), EC 2.3.2.2
   L-cysteinylglycine + L-glutamate => Reduced glutathione + H2O  (cytoplasm)
   Genes: KPNIH6_RS18490 or KPNIH6_RS09720
   MetaNetX MNXR31648

13. trypanothione:hydroperoxide oxidoreductase (TPTHOR)
   N1,N8-Bis(glutathionyl)spermidine + Hydroperoxide <=> H2O + ROH + Trypanothione disulfide  (cytoplasm)
   Genes: WP_002906030.1 or WP_002890386.1 or WP_002913805.1